# Sulfur relay system - Bacillus velezensis NAU-B3
KEGG pathway bamb04122
Organism: Bacillus velezensis NAU-B3 (Prokaryotes > Bacteria > Bacilli > Bacillus)
The steps and any description are KEGG's general ones. This genome's genes are matched to them by orthology.
Class: Genetic Information Processing > Folding, sorting and degradation

Interactions and regulation (reference wiring, genes placed by orthology)
  nifZ/nifS/yrvO activates yrkI.
  moaD binds moeB/BAPNAU_3920 [moeZR].
  moaD activates moaE.
  nifZ/nifS/yrvO activates moeB/BAPNAU_3920 [moeZR].
  nifZ/nifS/yrvO activates thiI.
  thiI binds thiF.
  thiS activates thiF.

Genes
  nifZ (BAPNAU_0898): cysteine desulfurase [K04487; EC 2.8.1.7]
  nifS (BAPNAU_1065): cysteine desulfurase [K04487; EC 2.8.1.7]
  yrvO (BAPNAU_1099): cysteine desulfurase [K04487; EC 2.8.1.7]
  yrkI (BAPNAU_0472): tusA-like Sulfurtransferase [K04085; EC 2.8.1.-]
  mnmA (BAPNAU_1100): tRNA-specific 2-thiouridylase MnmA [K00566; EC 2.8.1.13]
  moaE (BAPNAU_2351): Molybdopterin-converting factor subunit 2 [K03635; EC 2.8.1.12]
  moaA (BAPNAU_3586): Molybdenum cofactor biosynthesis protein A [K03639; EC 4.1.99.22]
  moaD (BAPNAU_2350): Molybdopterin-converting factor subunit 1 [K03636]
  moeB (BAPNAU_2354): Molybdenum cofactor synthesis protein 3 [K21029; EC 2.7.7.80]
  BAPNAU_3920: Molybdenum cofactor synthesis protein 3 [K21147; EC 2.7.7.80, 2.7.7.-, 2.8.1.11, 2.8.1.-]
  moaC (BAPNAU_0561): Molybdenum cofactor biosynthesis protein C [K03637; EC 4.6.1.17]
  moaB (BAPNAU_0911): putative competence-damage inducible protein [K03638; EC 2.7.7.75]
  thiI (BAPNAU_0899): putative thiamine biosynthesis protein thiI [K03151; EC 2.8.1.4]
  thiS (BAPNAU_2626): Thiazole biosynthesis protein [K03154]
  thiF (BAPNAU_2624): thiamine/molybdopterin biosynthesis ThiF/MoeB-like protein [K03148; EC 2.7.7.73]
